A KEGG organism pathway
Organism: Monodelphis domestica (gray short-tailed opossum) (Eukaryotes > Animals > Mammals > Didelphimorphia)
The steps and any description are KEGG's general ones. This genome's genes are matched to them by orthology.

## Reaction sequence 1 (genes listed for only part of it)
Step 1: Oxaloacetate + Acetyl-CoA => Citrate. Reaction R00351. No gene is listed for this step.
Step 2: Citrate => Isocitrate. Citrate <=> cis-Aconitate + H2O (R01325, EC 4.2.1.3). Catalysed by aconitate hydratase: ACO1 (100016997), ACO2 (100028766). Then: Isocitrate <=> cis-Aconitate + H2O (R01900, EC 4.2.1.3). Catalysed by aconitate hydratase: ACO1, ACO2. Alternatively: Citrate <=> Isocitrate (R01324, EC 4.2.1.3). Catalysed by aconitate hydratase: ACO1, ACO2.
Step 3: Isocitrate => 2-Oxoglutarate. Isocitrate + NADP+ <=> Oxalosuccinate + NADPH + H+ (R01899, EC 1.1.1.42). Catalysed by isocitrate dehydrogenase: IDH2 (100015156), IDH1 (751083). Then: Oxalosuccinate <=> 2-Oxoglutarate + CO2 (R00268, EC 1.1.1.42). Catalysed by isocitrate dehydrogenase: IDH2, IDH1. Alternatively: Isocitrate + NADP+ <=> 2-Oxoglutarate + CO2 + NADPH + H+ (R00267, EC 1.1.1.42). Catalysed by isocitrate dehydrogenase: IDH2, IDH1. Alternatively: Isocitrate + NAD+ <=> 2-Oxoglutarate + CO2 + NADH + H+ (R00709, EC 1.1.1.41). Catalysed by isocitrate dehydrogenase (NAD+): IDH3A (100012825), IDH3B (100017654), IDH3G (100027983).

## Further reactions
- 3-Methyl-2-oxobutanoic acid <=> L-Valine. L-Valine + 2-Oxoglutarate <=> 3-Methyl-2-oxobutanoic acid + L-Glutamate (R01214, EC 2.6.1.42). Catalysed by branched-chain amino acid aminotransferase: BCAT1 (100010344).
- (S)-3-Methyl-2-oxopentanoic acid <=> L-Isoleucine. L-Isoleucine + 2-Oxoglutarate <=> (S)-3-Methyl-2-oxopentanoic acid + L-Glutamate (R02199, EC 2.6.1.42). Catalysed by branched-chain amino acid aminotransferase: BCAT1.
- L-Glutamate => N-Acetyl-L-glutamate. Acetyl-CoA + L-Glutamate <=> CoA + N-Acetyl-L-glutamate (R00259, EC 2.3.1.1). Catalysed by N-acetylglutamate synthase: NAGS (100022816).
- N-Acetylornithine => L-Ornithine. N-Acetylornithine + H2O <=> Acetate + L-Ornithine (R00669, EC 3.5.1.14). Catalysed by aminoacylase: ACY1 (100031141).
- 2-Oxoglutarate <=> L-Glutamate. L-Alanine + 2-Oxoglutarate <=> Pyruvate + L-Glutamate (R00258, EC 2.6.1.2). Catalysed by alanine transaminase: GPT2 (100012906), GPT (100019438).
- Links 2-Oxoglutarate + L-Phenylalanine and L-Glutamate + Phenylpyruvate. L-Phenylalanine + 2-Oxoglutarate <=> Phenylpyruvate + L-Glutamate (R00694, EC 2.6.1.1). Catalysed by aspartate aminotransferase, cytoplasmic: GOT1 (100020894), GOT1L1 (100032942); aspartate aminotransferase, mitochondrial: GOT2 (100024896).
- Links 2-Oxoglutarate + L-Tyrosine and L-Glutamate + 3-(4-Hydroxyphenyl)pyruvate. L-Tyrosine + 2-Oxoglutarate <=> 3-(4-Hydroxyphenyl)pyruvate + L-Glutamate (R00734, EC 2.6.1.1). Catalysed by aspartate aminotransferase, cytoplasmic: GOT1, GOT1L1; aspartate aminotransferase, mitochondrial: GOT2.
- 2-Oxoglutarate => Succinyl-CoA. 2-Oxoglutarate + CoA + NAD+ <=> Succinyl-CoA + CO2 + NADH + H+ (R08549, EC 1.2.1.105). Catalysed by 2-oxoglutarate dehydrogenase E1 component: OGDHL (100014951), OGDH (100617256); dihydrolipoyl dehydrogenase: DLD (100010414); 2-oxoglutarate dehydrogenase E2 component (dihydrolipoamide succinyltransferase): DLST (100018634).
- 2-Oxoadipate => Glutaryl-CoA. 2-Oxoadipate + CoA + NAD+ <=> Glutaryl-CoA + CO2 + NADH + H+ (R01933, EC 1.2.1.-). Catalysed by dihydrolipoyl dehydrogenase: DLD; 2-oxoglutarate dehydrogenase E2 component (dihydrolipoamide succinyltransferase): DLST; 2-oxoadipate dehydrogenase E1 component: DHTKD1 (100013507).
- 2-Oxoadipate <=> L-2-Aminoadipate. L-2-Aminoadipate + 2-Oxoglutarate <=> 2-Oxoadipate + L-Glutamate (R01939, EC 2.6.1.39). Catalysed by kynurenine/2-aminoadipate aminotransferase: 100031005.
- Pyruvate => Acetyl-CoA. Pyruvate + CoA + NAD+ <=> Acetyl-CoA + CO2 + NADH + H+ (R00209, EC 1.2.1.104). Catalysed by pyruvate dehydrogenase E1 component subunit alpha: PDHA1 (100014220); pyruvate dehydrogenase E1 component subunit beta: PDHB (100014556); dihydrolipoyl dehydrogenase: DLD; pyruvate dehydrogenase E2 component (dihydrolipoyllysine-residue acetyltransferase): DLAT (100032278).
- 3-Methyl-2-oxobutanoic acid => 2-Methylpropanoyl-CoA. 3-Methyl-2-oxobutanoic acid + CoA + NAD+ <=> 2-Methylpropanoyl-CoA + CO2 + NADH + H+ (R01210, EC 1.2.1.25). Catalysed by 2-oxoisovalerate dehydrogenase E1 component subunit alpha: BCKDHA (100019333); 2-oxoisovalerate dehydrogenase E1 component subunit beta: BCKDHB (100023799); dihydrolipoyl dehydrogenase: DLD; 2-oxoisovalerate dehydrogenase E2 component (dihydrolipoyl transacylase): DBT (100032961).
- 2-Oxobutanoate <=> (S)-2-Aminobutanoate. (S)-2-Aminobutanoate + 2-Oxoglutarate <=> 2-Oxobutanoate + L-Glutamate (R10991, EC 2.6.1.42). Catalysed by branched-chain amino acid aminotransferase: BCAT1.
- 2-Oxobutanoate <=> (S)-2-Aminobutanoate. L-Alanine + 2-Oxobutanoate <=> Pyruvate + (S)-2-Aminobutanoate (R10992, EC 2.6.1.44). Catalysed by alanine-glyoxylate transaminase / (R)-3-amino-2-methylpropionate-pyruvate transaminase: AGXT2 (100020759).
- (S)-3-Methyl-2-oxopentanoic acid => (S)-2-Methylbutanoyl-CoA. (S)-3-Methyl-2-oxopentanoic acid + CoA + NAD+ <=> (S)-2-Methylbutanoyl-CoA + CO2 + NADH + H+ (R03171, EC 1.2.1.25). Catalysed by 2-oxoisovalerate dehydrogenase E1 component subunit alpha: BCKDHA; 2-oxoisovalerate dehydrogenase E1 component subunit beta: BCKDHB; dihydrolipoyl dehydrogenase: DLD; 2-oxoisovalerate dehydrogenase E2 component (dihydrolipoyl transacylase): DBT.
- Oxaloacetate <=> L-Aspartate. L-Aspartate + 2-Oxoglutarate <=> Oxaloacetate + L-Glutamate (R00355, EC 2.6.1.1). Catalysed by aspartate aminotransferase, cytoplasmic: GOT1, GOT1L1; aspartate aminotransferase, mitochondrial: GOT2.
- 4-Methyl-2-oxopentanoate <=> L-Leucine. L-Leucine + 2-Oxoglutarate <=> 4-Methyl-2-oxopentanoate + L-Glutamate (R01090, EC 2.6.1.42). Catalysed by branched-chain amino acid aminotransferase: BCAT1.
- 4-Methyl-2-oxopentanoate => 3-Methylbutanoyl-CoA. 4-Methyl-2-oxopentanoate + CoA + NAD+ <=> 3-Methylbutanoyl-CoA + CO2 + NADH + H+ (R01651, EC 1.2.1.25). Catalysed by 2-oxoisovalerate dehydrogenase E1 component subunit alpha: BCKDHA; 2-oxoisovalerate dehydrogenase E1 component subunit beta: BCKDHB; dihydrolipoyl dehydrogenase: DLD; 2-oxoisovalerate dehydrogenase E2 component (dihydrolipoyl transacylase): DBT.
- L-Alanine <=> Pyruvate. L-Alanine + Glyoxylate <=> Pyruvate + Glycine (R00369, EC 2.6.1.44). Catalysed by alanine-glyoxylate transaminase / (R)-3-amino-2-methylpropionate-pyruvate transaminase: AGXT2; alanine-glyoxylate transaminase / serine-glyoxylate transaminase / serine-pyruvate transaminase: AGXT (100616909).
- Links 2-Oxo-5-methylthiopentanoic acid and Homomethionine. 2-Oxo-5-methylthiopentanoic acid + L-Amino acid <=> Homomethionine + 2-Oxo acid (R08622, EC 2.6.1.-). Catalysed by branched-chain amino acid aminotransferase: BCAT1.
- Links 2-Oxo-6-methylthiohexanoic acid and Dihomomethionine. 2-Oxo-6-methylthiohexanoic acid + L-Amino acid <=> Dihomomethionine + 2-Oxo acid (R08626, EC 2.6.1.-). Catalysed by branched-chain amino acid aminotransferase: BCAT1.

Name of this pathway: 2-Oxocarboxylic acid metabolism - Monodelphis domestica (gray short-tailed opossum)
KEGG pathway mdo01210
Class: Pathway map

## Modules complete in this genome
- Lysine degradation, lysine => saccharopine => acetoacetyl-CoA (M00032)
- Citrate cycle, second carbon oxidation, 2-oxoglutarate => oxaloacetate (M00011)
- Pyruvate oxidation, pyruvate => acetyl-CoA (M00307)
